Cell Envelope Biosynthesis in an organism or community that the file does not name
Subsystem of 1357 (emmaatlls/git_repository_emma), a genome-scale metabolic model of an organism or community that the file does not name. It holds 51 reactions and 44 genes.
The model file names no subsystems; reactions are grouped by the subsystem or pathway that their identifiers have in BiGG, VMH, KEGG or MetaCyc, so a group may be only a fragment of its pathway.

- (R)-3-Hydroxytetradecanoyl-[acyl-carrier protein] → H2O + Trans-Tetradec-2-enoyl-[acyl-carrier protein] in the cytosol. 3-hydroxyacyl-[acyl-carrier-protein] dehydratase (n-C14:0) (EC 2.3.1.-, 2.3.1.85, 2.3.1.86, 4.2.1.59, 4.2.1.61), encoded by DGOLGJ_00307 or DGOLGJ_04641.
- H+ + NADH + Trans-Tetradec-2-enoyl-[acyl-carrier protein] → Myristoyl-ACP (n-C14:0ACP) + NAD+ in the cytosol. Enoyl-[acyl-carrier-protein] reductase (NADH) (n-C14:0) (EC 2.3.1.-), encoded by DGOLGJ_01536 or DGOLGJ_02951.
- H2O + Myristoyl-ACP (n-C14:0ACP) → Acyl carrier protein + H+ + Tetradecanoate (n-C14:0) in the cytosol. Fatty-acyl-ACP hydrolase (EC 3.1.2.14), encoded by DGOLGJ_04522.
- Acyl carrier protein + ATP + Tetradecanoate (n-C14:0) → AMP + Myristoyl-ACP (n-C14:0ACP) + Diphosphate in the cytosol. Acyl-[acyl-carrier-protein] synthetase (n-C14:0) (EC 6.2.1.20), encoded by DGOLGJ_01648 or DGOLGJ_01846 or DGOLGJ_02685.
- Acyl carrier protein + ATP + Hexadecanoate (n-C16:0) → AMP + Palmitoyl-ACP (n-C16:0ACP) + Diphosphate in the cytosol. Acyl-[acyl-carrier-protein] synthetase  (n-C16:0) (EC 6.2.1.20), encoded by DGOLGJ_01648 or DGOLGJ_01846 or DGOLGJ_02685.
- H2O + Palmitoyl-ACP (n-C16:0ACP) → Acyl carrier protein + H+ + Hexadecanoate (n-C16:0) in the cytosol. Fatty-acyl-ACP hydrolase (EC 3.1.2.14), encoded by DGOLGJ_04522.
- Acyl carrier protein + ATP + Octadecenoate (n-C18:1) → AMP + Cis-octadec-11-enoyl-[acyl-carrier protein] (n-C18:1) + Diphosphate in the cytosol. Acyl-[acyl-carrier-protein] synthetase  (n-C18:1), encoded by DGOLGJ_01648 or DGOLGJ_01846 or DGOLGJ_02685.
- Acyl carrier protein + ATP + Decanoate (n-C10:0) → AMP + Decanoyl-ACP (n-C10:0ACP) + Diphosphate in the cytosol. Acyl-[acyl-carrier-protein] synthetase  (n-C10:0) (EC 6.2.1.20), encoded by DGOLGJ_01648 or DGOLGJ_01846 or DGOLGJ_02685.
- Decanoyl-ACP (n-C10:0ACP) + H2O → Acyl carrier protein + Decanoate (n-C10:0) + H+ in the cytosol. Fatty-acyl-ACP hydrolase (EC 3.1.2.21), encoded by DGOLGJ_04522.
- H+ + NADPH + Trans-Tetradec-2-enoyl-[acyl-carrier protein] → Myristoyl-ACP (n-C14:0ACP) + NADP+ in the cytosol. Enoyl-[acyl-carrier-protein] reductase (NADPH) (n-C14:0) (EC 2.3.1.86), encoded by DGOLGJ_01536.
- Acetoacetyl-ACP + H+ + NADPH ⇌ (3R)-3-Hydroxyacyl-[acyl-carrier protein] + NADP+ in the cytosol. 3-oxoacyl-[acyl-carrier-protein] reductase (n-C4:0) (EC 1.1.1.100), encoded by DGOLGJ_01649 or DGOLGJ_01722 or DGOLGJ_02639 or DGOLGJ_04490 or DGOLGJ_05041.
- (3R)-3-Hydroxyacyl-[acyl-carrier protein] → But-2-enoyl-[acyl-carrier protein] + H2O in the cytosol. 3-hydroxyacyl-[acyl-carrier-protein] dehydratase (n-C4:0) (EC 4.2.1.58), encoded by DGOLGJ_00307 or DGOLGJ_04641.
- 2 D-Alanine + ATP ⇌ ADP + D-Alanyl-D-alanine + H+ + Phosphate in the cytosol. D-alanine-D-alanine ligase (reversible) (EC 6.3.2.4), encoded by DGOLGJ_02419.
- D-Alanyl-D-alanine + ATP + UDP-N-acetylmuramoyl-L-alanyl-D-gamma-glutamyl-meso-2,6-diaminopimelate → ADP + H+ + Phosphate + UDP-N-acetylmuramoyl-L-alanyl-D-glutamyl-meso-2,6-diaminopimeloyl-D-alanyl-D-alanine in the cytosol. UDP-N-acetylmuramoyl-L-alanyl-D-glutamyl-meso-2,6-diaminopimeloyl-D-alanyl-D-alanine synthetase (EC 6.3.2.10), encoded by DGOLGJ_02425.
- Undecaprenyl phosphate + UDP-N-acetylmuramoyl-L-alanyl-D-glutamyl-meso-2,6-diaminopimeloyl-D-alanyl-D-alanine → Undecaprenyl-diphospho-N-acetylmuramoyl-L-alanyl-D-glutamyl-meso-2,6-diaminopimeloyl-D-alanyl-D-alanine + UMP in the cytosol. Phospho-N-acetylmuramoyl-pentapeptide-transferase (meso-2,6-diaminopimelate) (EC 2.7.8.13), encoded by DGOLGJ_02424.
- UDP-N-acetyl-D-glucosamine + Undecaprenyl-diphospho-N-acetylmuramoyl-L-alanyl-D-glutamyl-meso-2,6-diaminopimeloyl-D-alanyl-D-alanine → H+ + Undecaprenyl-diphospho-N-acetylmuramoyl-(N-acetylglucosamine)-L-ala-D-glu-meso-2,6-diaminopimeloyl-D-ala-D-ala + UDP in the cytosol. UDP-N-acetylglucosamine-N-acetylmuramyl-(pentapeptide)pyrophosphoryl-undecaprenol N-acetylglucosamine transferase (EC 2.4.1.227), encoded by DGOLGJ_02421.
- Ethanolamine → Acetaldehyde + Ammonium in the cytosol. Ethanolamine ammonia-lyase (EC 4.3.1.7), encoded by DGOLGJ_02797 and DGOLGJ_02798.
- ATP [cytosol] + CoA [cytosol] + Decanoate (n-C10:0) [periplasm] + H+ [periplasm] → AMP [cytosol] + Decanoyl-CoA (n-C10:0CoA) [cytosol] + H+ [cytosol] + Diphosphate [cytosol]. Fatty-acid-CoA ligase (decanoate transport via vectoral Co-A coupling), encoded by DGOLGJ_00512 or DGOLGJ_01846 or DGOLGJ_04940 or DGOLGJ_04941 or DGOLGJ_05054.
- Decanoyl-CoA (n-C10:0CoA) + H2O → CoA + Decanoate (n-C10:0) + H+ in the cytosol. Fatty-acid-CoA thioesterase (decanoate) (EC 3.1.2.2), encoded by DGOLGJ_02702.
- ATP [cytosol] + CoA [cytosol] + Dodecanoate (n-C12:0) [periplasm] + H+ [periplasm] → AMP [cytosol] + Dodecanoyl-CoA (n-C12:0CoA) [cytosol] + H+ [cytosol] + Diphosphate [cytosol]. Fatty-acid-CoA ligase (dodecanoate transport via vectoral Co-A coupling), encoded by DGOLGJ_00512 or DGOLGJ_01846 or DGOLGJ_04940 or DGOLGJ_04941 or DGOLGJ_05054.
- Dodecanoyl-CoA (n-C12:0CoA) + H2O → CoA + Dodecanoate (n-C12:0) + H+ in the cytosol. Fatty-acid-CoA thioesterase (dodecanoate) (EC 3.1.2.2), encoded by DGOLGJ_02702.
- ATP [cytosol] + CoA [cytosol] + H+ [periplasm] + Tetradecanoate (n-C14:0) [periplasm] → AMP [cytosol] + H+ [cytosol] + Diphosphate [cytosol] + Tetradecanoyl-CoA (n-C14:0CoA) [cytosol]. Fatty-acid-CoA ligase (tetradecanoate transport via vectoral Co-A coupling), encoded by DGOLGJ_00512 or DGOLGJ_01846 or DGOLGJ_04940 or DGOLGJ_04941 or DGOLGJ_05054.
- H2O + Tetradecanoyl-CoA (n-C14:0CoA) → CoA + H+ + Tetradecanoate (n-C14:0) in the cytosol. Fatty-acid-CoA thioesterase (tetradecanoate) (EC 3.1.2.2), encoded by DGOLGJ_02702 or DGOLGJ_03536.
- ATP [cytosol] + CoA [cytosol] + H+ [periplasm] + Tetradecenoate (n-C14:1) [periplasm] → AMP [cytosol] + H+ [cytosol] + Diphosphate [cytosol] + Tetradecenoyl-CoA (n-C14:1CoA) [cytosol]. Fatty-acid-CoA ligase (tetradecenoate transport via vectoral Co-A coupling), encoded by DGOLGJ_00512 or DGOLGJ_01846 or DGOLGJ_04940 or DGOLGJ_04941 or DGOLGJ_05054.
- H2O + Tetradecenoyl-CoA (n-C14:1CoA) → CoA + H+ + Tetradecenoate (n-C14:1) in the cytosol. Fatty-acid-CoA thioesterase (tetradecenoate), encoded by DGOLGJ_02702.
- ATP [cytosol] + CoA [cytosol] + H+ [periplasm] + Hexadecanoate (n-C16:0) [periplasm] → AMP [cytosol] + H+ [cytosol] + Palmitoyl-CoA (n-C16:0CoA) [cytosol] + Diphosphate [cytosol]. Fatty-acid-CoA ligase (hexadecanoate transport via vectoral Co-A coupling), encoded by DGOLGJ_00512 or DGOLGJ_01846 or DGOLGJ_04940 or DGOLGJ_04941 or DGOLGJ_05054.
- H2O + Palmitoyl-CoA (n-C16:0CoA) → CoA + H+ + Hexadecanoate (n-C16:0) in the cytosol. Fatty-acid-CoA thioesterase (hexadecanoate) (EC 3.1.2.2, 3.1.2.22), encoded by DGOLGJ_02702 or DGOLGJ_03536.
- ATP [cytosol] + CoA [cytosol] + H+ [periplasm] + Hexadecenoate (n-C16:1) [periplasm] → AMP [cytosol] + H+ [cytosol] + Hexadecenoyl-CoA (n-C16:1CoA) [cytosol] + Diphosphate [cytosol]. Fatty-acid-CoA ligase (hexadecenoate transport via vectoral Co-A coupling), encoded by DGOLGJ_00512 or DGOLGJ_01846 or DGOLGJ_04940 or DGOLGJ_04941 or DGOLGJ_05054.
- H2O + Hexadecenoyl-CoA (n-C16:1CoA) → CoA + H+ + Hexadecenoate (n-C16:1) in the cytosol. Fatty-acid-CoA thioesterase (hexadecenoate), encoded by DGOLGJ_02702 or DGOLGJ_03536.
- ATP [cytosol] + CoA [cytosol] + H+ [periplasm] + Octadecanoate (n-C18:0) [periplasm] → AMP [cytosol] + H+ [cytosol] + Diphosphate [cytosol] + Stearoyl-CoA (n-C18:0CoA) [cytosol]. Fatty-acid-CoA ligase (octadecanoate transport via vectoral Co-A coupling), encoded by DGOLGJ_00512 or DGOLGJ_01846 or DGOLGJ_04940 or DGOLGJ_04941 or DGOLGJ_05054.
- H2O + Stearoyl-CoA (n-C18:0CoA) → CoA + H+ + Octadecanoate (n-C18:0) in the cytosol. Fatty-acid-CoA thioesterase (octadecanoate) (EC 3.1.2.2), encoded by DGOLGJ_02702.
- ATP [cytosol] + CoA [cytosol] + H+ [periplasm] + Octadecenoate (n-C18:1) [periplasm] → AMP [cytosol] + H+ [cytosol] + Octadecenoyl-CoA (n-C18:1CoA) [cytosol] + Diphosphate [cytosol]. Fatty-acid-CoA ligase (octadecenoate transport via vectoral Co-A coupling), encoded by DGOLGJ_00512 or DGOLGJ_01846 or DGOLGJ_04940 or DGOLGJ_04941 or DGOLGJ_05054.
- H2O + Octadecenoyl-CoA (n-C18:1CoA) → CoA + H+ + Octadecenoate (n-C18:1) in the cytosol. Fatty-acid-CoA thioesterase (octadecenoate), encoded by DGOLGJ_02702.
- ATP [cytosol] + CoA [cytosol] + H+ [periplasm] + Hexanoate (n-C6:0) [periplasm] → AMP [cytosol] + H+ [cytosol] + Hexanoyl-CoA (n-C6:0CoA) [cytosol] + Diphosphate [cytosol]. Fatty-acid-CoA ligase (hexanoate transport via vectoral Co-A coupling), encoded by DGOLGJ_00512 or DGOLGJ_01846 or DGOLGJ_04940 or DGOLGJ_04941 or DGOLGJ_05054.
- H2O + Hexanoyl-CoA (n-C6:0CoA) → CoA + H+ + Hexanoate (n-C6:0) in the cytosol. Fatty-acid-CoA thioesterase (hexanoate), encoded by DGOLGJ_02702.
- ATP [cytosol] + CoA [cytosol] + H+ [periplasm] + Octanoate (n-C8:0) [periplasm] → AMP [cytosol] + H+ [cytosol] + Octanoyl-CoA (n-C8:0CoA) [cytosol] + Diphosphate [cytosol]. Fatty-acid-CoA ligase (octanoate transport via vectoral Co-A coupling), encoded by DGOLGJ_00512 or DGOLGJ_01846 or DGOLGJ_04940 or DGOLGJ_04941 or DGOLGJ_05054.
- H2O + Octanoyl-CoA (n-C8:0CoA) → CoA + H+ + Octanoate (n-C8:0) in the cytosol. Fatty-acid-CoA thioesterase (octanoate), encoded by DGOLGJ_02702.
- Acetyl-CoA + D-Glucosamine 1-phosphate → N-Acetyl-D-glucosamine 1-phosphate + CoA + H+ in the cytosol. Glucosamine-1-phosphate N-acetyltransferase (EC 2.3.1.157, 2.3.1.4), encoded by DGOLGJ_00009 or DGOLGJ_03519.
- N-Acetyl-D-glucosamine 1-phosphate + H+ + UTP → Diphosphate + UDP-N-acetyl-D-glucosamine in the cytosol. UDP-N-acetylglucosamine diphosphorylase (EC 2.7.7.23), encoded by DGOLGJ_00009 or DGOLGJ_03519.
- Phosphoenolpyruvate + UDP-N-acetyl-D-glucosamine → Phosphate + UDP-N-acetyl-3-O-(1-carboxyvinyl)-D-glucosamine in the cytosol. UDP-N-acetylglucosamine 1-carboxyvinyltransferase (EC 2.5.1.7), encoded by DGOLGJ_02461.
- H+ + NADPH + UDP-N-acetyl-3-O-(1-carboxyvinyl)-D-glucosamine → NADP+ + UDP-N-acetylmuramate in the cytosol. UDP-N-acetylenolpyruvoylglucosamine reductase (EC 1.3.1.98), encoded by DGOLGJ_00271.
- L-Alanine + ATP + UDP-N-acetylmuramate → ADP + H+ + Phosphate + UDP-N-acetylmuramoyl-L-alanine in the cytosol. UDP-N-acetylmuramoyl-L-alanine synthetase (EC 6.3.2.8), encoded by DGOLGJ_02420 or DGOLGJ_02784.
- ATP + D-Glutamate + UDP-N-acetylmuramoyl-L-alanine → ADP + H+ + Phosphate + UDP-N-acetylmuramoyl-L-alanyl-D-glutamate in the cytosol. UDP-N-acetylmuramoyl-L-alanyl-D-glutamate synthetase (EC 6.3.2.9), encoded by DGOLGJ_02423.
- Meso-2,6-Diaminoheptanedioate + ATP + UDP-N-acetylmuramoyl-L-alanyl-D-glutamate → ADP + H+ + Phosphate + UDP-N-acetylmuramoyl-L-alanyl-D-gamma-glutamyl-meso-2,6-diaminopimelate in the cytosol. UDP-N-acetylmuramoyl-L-alanyl-D-glutamyl-meso-2,6-diaminopimelate synthetase (EC 6.3.2.13), encoded by DGOLGJ_02426.
- D-Glucose 1-phosphate + H+ + UTP → Diphosphate + UDPglucose in the cytosol. UTP-glucose-1-phosphate uridylyltransferase (irreversible) (EC 2.7.7.64, 2.7.7.9), encoded by DGOLGJ_00875.
- D-Fructose 6-phosphate + L-Glutamine → D-Glucosamine 6-phosphate + L-Glutamate in the cytosol. Glutamine-fructose-6-phosphate transaminase (EC 2.6.1.16), encoded by DGOLGJ_03521.
- D-Glucosamine 1-phosphate ⇌ D-Glucosamine 6-phosphate in the cytosol. Phosphoglucosamine mutase (EC 5.4.2.10), encoded by DGOLGJ_03616 or DGOLGJ_04271.
- D-Glutamate ⇌ L-Glutamate in the cytosol. Glutamate racemase (EC 5.1.1.3), encoded by DGOLGJ_04398.
- GDP + H+ + D-Mannose 1-phosphate → GDP-D-mannose + Phosphate in the cytosol. Mannose-1-phosphate guanylyltransferase (GDP) (EC 2.7.7.22), encoded by DGOLGJ_02298 or DGOLGJ_02974.
- H2O + 1D-myo-Inositol 1-phosphate → Myo-Inositol + Phosphate in the cytosol. Myo-inositol 1-phosphatase (EC 3.1.3.25), encoded by DGOLGJ_01813 or DGOLGJ_02371 or DGOLGJ_03677.
- H2O + Undecaprenyl diphosphate → H+ + Phosphate + Undecaprenyl phosphate in the cytosol. Undecaprenyl-diphosphatase, encoded by DGOLGJ_01228.

Genes: DGOLGJ_00307, DGOLGJ_04641, DGOLGJ_01649, DGOLGJ_01722, DGOLGJ_02639, DGOLGJ_04490, DGOLGJ_05041, DGOLGJ_01648, DGOLGJ_01846, DGOLGJ_02685, DGOLGJ_02419, DGOLGJ_01536, DGOLGJ_02951, DGOLGJ_02797, DGOLGJ_02798, DGOLGJ_04522, DGOLGJ_02702, DGOLGJ_03536, DGOLGJ_00512, DGOLGJ_04940, DGOLGJ_04941, DGOLGJ_05054, DGOLGJ_00009, DGOLGJ_03519, DGOLGJ_00875, DGOLGJ_03521, DGOLGJ_04398, DGOLGJ_02298, DGOLGJ_02974, DGOLGJ_01813, DGOLGJ_02371, DGOLGJ_03677, DGOLGJ_02424, DGOLGJ_03616, DGOLGJ_04271, DGOLGJ_02426, DGOLGJ_02461, DGOLGJ_02421, DGOLGJ_02423, DGOLGJ_02420, DGOLGJ_02784, DGOLGJ_00271, DGOLGJ_01228, DGOLGJ_02425